245018.3 (emmamglass/ProbioticsAndWomensHealth): Drug metabolism - cytochrome P450
Organism: Anaerostipes hadrus
4 reactions and 2 genes.
The model file names no subsystems; reactions are grouped by the subsystem or pathway that their identifiers have in BiGG, VMH, KEGG or MetaCyc, so a group may be only a fragment of its pathway.
The model names genes by KEGG entries, such as toc:Toce_0214. These are probably homologs, not this organism's own genes.

1. 2-phenyl-1,3-propanediol monocarbamate:NAD+ oxidoreductase (rxn11834_c), EC 1.1.1.1
   2-Phenyl-1,3-propanediol monocarbamate + NAD <-> 3-Carbamoyl-2-phenylpropionaldehyde + NADH + H+  (cytosol)
   Genes: toc:Toce_0214

2. 4-hydroxy-5-phenyltetrahydro-1,3-oxazin-2-one:NAD+ oxidoreductase (rxn11838_c), EC 1.1.1.1
   4-Hydroxy-5-phenyltetrahydro-1,3-oxazin-2-one + NAD -> 5-Phenyl-1,3-oxazinane-2,4-dione + NADH + H+  (cytosol)
   Genes: toc:Toce_0214

3. alcophosphamide:NAD+ oxidoreductase (rxn11809_c), EC 1.1.1.1
   Aldophosphamide + NADH + H+ <-> Alcophosphamide + NAD  (cytosol)
   Genes: toc:Toce_0214

4. 4-Glutathionyl Cyclophosphamide Hydrolase (rxn11808_c), EC 2.5.1.18
   GSH + Aldophosphamide <-> 4-Glutathionyl cyclophosphamide + H2O  (cytosol)
   Genes: rei:IE4771_CH02449

Genes: toc:Toce_0214, rei:IE4771_CH02449